pyruvate fermentation to ethanol III in an organism or community that the file does not name
Subsystem of filtered-Reactions.tbl (DriesClose/Validation-PaRMMoSaHN), a genome-scale metabolic model of an organism or community that the file does not name. It holds 17 reactions and 5 genes.

1. Ethanol:NAD+ oxidoreductase (rxn00543_c0), EC 1.1.1.1
   NAD + Ethanol <-> H+ + NADH + Acetaldehyde  (cytosol)
   Genes: EABAIN_11850

2. Glycerol:NAD+ oxidoreductase (rxn00763_c0), EC 1.1.1.1
   NAD + Glycerol <-> H+ + NADH + D-Glyceraldehyde  (cytosol)
   Genes: EABAIN_01540 or EABAIN_01890 or EABAIN_06590 or EABAIN_10490 or EABAIN_11850

3. Retinol:NAD+ oxidoreductase (rxn01530_c0), EC 1.1.1.1
   NAD + Retinol <-> H+ + NADH + Retinal  (cytosol)
   Genes: EABAIN_11850

4. Propane-1,3-diol:NAD+ 1-oxidoreductase (rxn01710_c0), EC 1.1.1.1
   H+ + NADH + Propanal <-> NAD + Optal  (cytosol)
   Genes: EABAIN_11850

5. Phenylethylalcohol:NAD+ oxidoreductase (rxn01902_c0), EC 1.1.1.1
   NAD + 2-phenylethanol <-> H+ + NADH + alpha-Tolualdehyde  (cytosol)
   Genes: EABAIN_11850

6. 4-Hydroxyphenylethanol:NAD+ oxidoreductase (rxn02996_c0), EC 1.1.1.1
   NAD + Tyrosol <-> H+ + NADH + 4-Hydroxyphenylacetaldehyde  (cytosol)
   Genes: EABAIN_11850

7. rxn03282 (rxn03282_c0), EC 1.1.1.1
   NAD + 5beta-Cholestane-3alpha,7alpha,26-triol <-> H+ + NADH + 3alpha,7alpha-Dihydroxy-5beta-cholestan-26-al  (cytosol)
   Genes: EABAIN_11850

8. 3,4-Dihydroxyphenylethyleneglycol:NAD+ oxidoreductase (rxn03333_c0), EC 1.1.1.1
   NAD + 3,4-Dihydroxyphenylethyleneglycol <-> H+ + NADH + 3,4-Dihydroxymandelaldehyde  (cytosol)
   Genes: EABAIN_11850

9. 3-Methylbutanol:NAD(P) oxidoreductase (rxn03955_c0), EC 1.1.1.1
   NAD + Isoamyl alcohol <-> H+ + NADH + 3-Methylbutanal  (cytosol)
   Genes: EABAIN_11850

10. 1-hydroxymethylnaphthalene:NAD+ oxidoreductase (rxn04726_c0), EC 1.1.1.1
   NAD + 1-Naphthalenemethanol <-> H+ + NADH + 1-Naphthaldehyde  (cytosol)
   Genes: EABAIN_11850

11. (2-naphthyl)methanol:NAD+ oxidoreductase (rxn04736_c0), EC 1.1.1.1
   NAD + (2-Naphthyl)methanol <-> H+ + NADH + 2-Naphthaldehyde  (cytosol)
   Genes: EABAIN_11850

12. Trichloroethanol:NAD+ oxidoreductase (rxn04908_c0), EC 1.1.1.1
   H+ + NADH + Chloral hydrate -> H2O + NAD + Trichloroethanol  (cytosol)
   Genes: EABAIN_11850

13. alcophosphamide:NAD+ oxidoreductase (rxn11809_c0), EC 1.1.1.1
   H+ + NADH + Aldophosphamide <-> NAD + Alcophosphamide  (cytosol)
   Genes: EABAIN_11850

14. 2-phenyl-1,3-propanediol monocarbamate:NAD+ oxidoreductase (rxn11834_c0), EC 1.1.1.1
   NAD + 2-Phenyl-1,3-propanediol monocarbamate <-> H+ + NADH + 3-Carbamoyl-2-phenylpropionaldehyde  (cytosol)
   Genes: EABAIN_11850

15. 4-hydroxy-5-phenyltetrahydro-1,3-oxazin-2-one:NAD+ oxidoreductase (rxn11838_c0), EC 1.1.1.1
   NAD + 4-Hydroxy-5-phenyltetrahydro-1,3-oxazin-2-one <-> H+ + NADH + 5-Phenyl-1,3-oxazinane-2,4-dione  (cytosol)
   Genes: EABAIN_11850

16. trans-3-Chloro-2-propene-1-ol:NAD+ oxidoreductase (rxn14054_c0), EC 1.1.1.1
   NAD + trans-3-Chloro-2-propene-1-ol <-> H+ + NADH + 3-Chloroallyl aldehyde  (cytosol)
   Genes: EABAIN_11850

17. cis-3-Chloro-2-propene-1-ol:NAD+ oxidoreductase (rxn14089_c0), EC 1.1.1.1
   NAD + cis-3-Chloro-2-propene-1-ol <-> H+ + NADH + cis-3-Chloroallyl aldehyde  (cytosol)
   Genes: EABAIN_11850